One subsystem of AGORA2 Bacillus cereus H3081 97, a genome-scale metabolic model of Bacillus cereus H3081 97, version 2.01: 4 reactions and 11 genes.

1. Retinol Dehydrogenase (All-Trans), EC 1.1.1.1, 1.1.1.105
   NAD+ + All-trans-Retinol <=> H+ + NADH + All-trans-Retinal  (cytosol)
   Genes: WP_000644320.1 or WP_000645253.1 or BCH308197_RS12980 or BCH308197_RS05440 or WP_000437340.1 or BCH308197_RS03200 or BCH308197_RS01605 or WP_043897050.1

2. Retinol Isomerase (11-Cis), EC 5.2.1.7
   All-trans-Retinol <=> 11-cis-retinol  (cytosol)
   Genes: WP_001231037.1

3. Long-Chain-Alcohol O-Fatty-Acyltransferase, EC 2.3.1.75, 2.3.1.76, 2.3.1.135
   Palmitoyl-CoA (n-C16:0CoA) + 11-cis-retinol <=> 11-Cis-Retinyl-Palmitate + CoA  (cytosol)
   Genes: WP_000067214.1 or BCH308197_RS12440

4. Acyl-CoA:retinol O-acyltransferase
   Acyl coenzyme A + All-trans-Retinol <=> Retinyl Ester + CoA + H+  (cytosol)
   Genes: BCH308197_RS12440 or WP_000067214.1

Subsystem: Vitamin A metabolism